Transport, Outer Membrane in an organism or community that the file does not name
Subsystem of SRR9206290.asm1 (Gibbons-Lab/2021_microbiome_course_data), a genome-scale metabolic model of an organism or community that the file does not name. It holds 40 reactions and 7 genes.
The model file names no subsystems; reactions are grouped by the subsystem or pathway that their identifiers have in BiGG, VMH, KEGG or MetaCyc, so a group may be only a fragment of its pathway.

reaction | equation | compartment | EC | gene rule | PMID
14GLUCANtexi: 1,4-alpha-D-glucan transport via diffusion (extracellular to periplasm) irreversible | 1,4-alpha-D-glucan [extracellular space] => 1,4-alpha-D-glucan [periplasm] | several | 2.4.1.161 | - | -
25DKGLCNtex: 2 5 diketo D gluconate transport via diffusion  extracellular to periplasm | 2,5-diketo-D-gluconate [extracellular space] <=> 2,5-diketo-D-gluconate [periplasm] | several | - | - | -
2DHGLCNtex: Ketogluconate transport via diffusion  extracellular to periplasm | 2-Dehydro-D-gluconate [extracellular space] <=> 2-Dehydro-D-gluconate [periplasm] | several | - | - | -
4OXPTNtex: 4 Oxopentanoate transport via diffusion | 4 Oxopentanoate [extracellular space] <=> 4 Oxopentanoate [periplasm] | several | - | - | -
APCtex: Ampicilin transport  extracellular | Ampicillin [extracellular space] <=> Ampicillin [periplasm] | several | - | - | -
CARNtex: L Carnosine transport via diffusion  extracellular to periplasm | L-Carnosine [extracellular space] <=> L-Carnosine [periplasm] | several | - | - | -
CMtpp: Chloramphenicol transport via TolC system | Chloramphenicol [periplasm] + H+ [periplasm] => Chloramphenicol [extracellular space] + H+ [cytosol] | several | - | k141_37_8 or (k141_113_76 and k141_23_23) or (k141_113_76 and k141_23_23 and k141_23_24) | -
COt_1: Co transport via diffusion (extracellular to periplasm) | Carbon monoxide [extracellular space] <=> Carbon monoxide [periplasm] | several | - | none (spontaneous) | -
DOXRBCNtpp: Doxorubicin transport via TolC system | Doxorubicin [periplasm] + H+ [periplasm] => Doxorubicin [extracellular space] + H+ [cytosol] | several | - | k141_113_76 and k141_23_23 | -
FE3DCITtonex: Ferric-dicitrate transport via ton system (extracellular) | Fe(III)dicitrate [extracellular space] + H+ [periplasm] => Fe(III)dicitrate [periplasm] + H+ [cytosol] | several | - | k141_15_41 | -
FEENTERtonex: Fe-enterobactin transport via ton system (extracellular) | Fe-enterobactin [extracellular space] + H+ [periplasm] => Fe-enterobactin [periplasm] + H+ [cytosol] | several | - | k141_15_34 | -
FUSAtpp: Fusidic acid transport via TolC system | Fusidic acid [periplasm] + H+ [periplasm] => Fusidic acid [extracellular space] + H+ [cytosol] | several | - | k141_113_76 and k141_23_23 | -
HCO3tex: Bicarbonate transport via diffusion (extracellular to periplasm) | Bicarbonate [extracellular space] <=> Bicarbonate [periplasm] | several | - | - | -
HPAtexi: Heptanoate transport via diffusion  extracellular to periplasm | Heptanoate [extracellular space] => Heptanoate [periplasm] | several | - | - | -
MALTtexi: MaltoseMaltotriose transport via diffusion (extracellular to periplasm) irreversible | Maltose [extracellular space] => Maltose [periplasm] | several | - | - | -
M_Xylt1: M xylene  outer membrane porin transport | M-Xylene [extracellular space] <=> M-Xylene [periplasm] | several | - | - | -
N2tex: Nitrogen exchange, diffusion (extra-organism to periplasm) | Nitrogen [extracellular space] <=> Nitrogen [periplasm] | several | - | - | -
PHEDCAtexi: 1  Phenyldecanoic acid transport via diffusion  extracellular to periplasm | 10 Phenyldecanoic acid [extracellular space] => 10 Phenyldecanoic acid [periplasm] | several | - | - | -
PHEHPAtexi: 7 Phenylheptanoic acid transport via diffusion  extracellular to periplasm | 7 Phenylheptanoic acid [extracellular space] => 7 Phenylheptanoic acid [periplasm] | several | - | - | -
PHEHXAtexi: 6 Phenylhexanoic transport via diffusion  extracellular to periplasm | 6 Phenylhexanoic acid [extracellular space] => 6 Phenylhexanoic acid [periplasm] | several | - | - | -
PHENONAtexi: 9 Phenylnonanoic acid transport via diffusion  extracellular to periplasm | 9 Phenylnonanoic acid [extracellular space] => 9 Phenylnonanoic acid [periplasm] | several | - | - | -
PHEOCTAtexi: 8 Phenyloctanoic acid transport via diffusion  extracellular to periplasm | 8 Phenyloctanoic acid [extracellular space] => 8 Phenyloctanoic acid [periplasm] | several | - | - | -
PHEPTtexi: 5 Phenylvaleric acid transport via diffusion  extracellular to periplasm | 5 phenylvaleric acid [extracellular space] => 5 phenylvaleric acid [periplasm] | several | - | - | -
PTAtex: Pentanoate transport via diffusion (extracellular to periplasm) | Pentanoate [extracellular space] <=> Pentanoate [periplasm] | several | - | - | -
P_Xylt1: P xylene  outer membrane porin transport | P-methyltoluene [extracellular space] <=> P-methyltoluene [periplasm] | several | - | - | -
RHAP100tex: R 3 Hydroxyphenyl acid transport diffusion C100  extracellularperiplasm | 3 Hydroxy 10 phenyldecanoic acid [periplasm] <=> 3 Hydroxy 10 phenyldecanoic acid [extracellular space] | several | - | - | -
RHAP50tex: R 3 Hydroxyphenyl acid transport diffusion C50  extracellularperiplasm | 3 Hydroxy 5 phenylpentanoic acic [periplasm] <=> 3 Hydroxy 5 phenylpentanoic acic [extracellular space] | several | - | - | -
RHAP60tex: R 3 Hydroxyphenyl acid transport diffusion C60  extracellularperiplasm | 3 Hydroxy 6 phenylhexanoic acid [periplasm] <=> 3 Hydroxy 6 phenylhexanoic acid [extracellular space] | several | - | - | -
RHAP70tex: R 3 Hydroxyphenyl acid transport diffusion C70  extracellularperiplasm | 3 Hydroxy 7 phenylheptanoic acid [periplasm] <=> 3 Hydroxy 7 phenylheptanoic acid [extracellular space] | several | - | - | -
RHAP80tex: R 3 Hydroxyphenyl acid transport diffusion C80  extracellularperiplasm | 3 Hydroxy 8 phenyloctanoic acid [periplasm] <=> 3 Hydroxy 8 phenyloctanoic acid [extracellular space] | several | - | - | -
RHAP90tex: R 3 Hydroxyphenyl acid transport diffusion C90  extracellularperiplasm | 3 Hydroxy 9 phenylnonanoic acid [periplasm] <=> 3 Hydroxy 9 phenylnonanoic acid [extracellular space] | several | - | - | -
SALCHS4FEtonex: Salmochelin S4 Fe III transport via ton system extracellular | H+ [periplasm] + Salmochelin-S4-Fe-III [extracellular space] => H+ [cytosol] + Salmochelin-S4-Fe-III [periplasm] | several | - | k141_15_41 | -
SHEMEtonex: Siroheme ton dependend transport system  extracellular to periplasm | H+ [periplasm] + Siroheme [extracellular space] => H+ [cytosol] + Siroheme [periplasm] | several | - | k141_46_79 | -
TNTtex: Trinitrotoluene transport via diffusion  extracellular to periplasm  irreversible | 2 4 6 Trinitrotoluene [extracellular space] => 2 4 6 Trinitrotoluene [periplasm] | several | - | - | -
TOLtex: Toluene  outer membrane porin transport | Toluene [extracellular space] <=> Toluene [periplasm] | several | - | - | -
TTRCYCtpp: Tetracycline transport via TolC system | H+ [periplasm] + Tetracycline [periplasm] => H+ [cytosol] + Tetracycline [extracellular space] | several | - | k141_37_8 or (k141_113_76 and k141_23_23) or (k141_113_76 and k141_23_23 and k141_23_24) | -
NOVBCNtex: Novobiocin transport via diffusion (extracellular to periplasm) | Novobiocin [extracellular space] <=> Novobiocin [periplasm] | several | - | none (spontaneous) | -
NOVBCNtpp: Novobiocin transport via TolC system | H+ [periplasm] + Novobiocin [periplasm] => H+ [cytosol] + Novobiocin [extracellular space] | several | - | k141_113_76 and k141_23_23 | -
PHEMEtiex: Protoheme transport irreversible out via diffusion (periplasm to extracellular) | Protoheme [periplasm] => Protoheme [extracellular space] | several | - | - | -
PHEMEtonex: Heme ton dependend transport system  extracellular to periplasm | H+ [periplasm] + Protoheme [extracellular space] => H+ [cytosol] + Protoheme [periplasm] | several | - | k141_46_79 | -

Genes: k141_37_8, k141_113_76, k141_23_23, k141_23_24, k141_15_41, k141_15_34, k141_46_79